methylerythritol phosphate pathway I in an organism or community that the file does not name
Subsystem of TRUNC_070 (petemeng/metagenomics-best-practices), a genome-scale metabolic model of an organism or community that the file does not name. It holds 14 reactions and 8 genes.

- CTP + 2-C-methyl-D-erythritol4-phosphate <-> PPi + 4--cytidine5-diphospho-2-C-methyl-D-erythritol in the cytosol. CTP: 2-C-Methyl-D-erythritol 4-phosphate cytidylyltransferase (EC 2.7.7.60), encoded by TRUNC_070__k141_50134_111.
- ATP + 4--cytidine5-diphospho-2-C-methyl-D-erythritol -> H+ + ADP + 2-phospho-4--cytidine5-diphospho-2-C-methyl-D-erythritol in the cytosol. ATP:4-(Cytidine 5'-diphospho)-2-C-methyl-D-erythritol 2-phosphotransferase (EC 2.7.1.148), encoded by TRUNC_070__k141_3608_11.
- 2-phospho-4--cytidine5-diphospho-2-C-methyl-D-erythritol -> CMP + 2-C-methyl-D-erythritol2-4-cyclodiphosphate in the cytosol. 2-Phospho-4-(cytidine 5'-diphospho)-2-C-methyl-D-erythritol CMP-lyase (cyclizing) (EC 4.6.1.12), encoded by TRUNC_070__k141_50134_122.
- H+ + NADH + 2-C-methyl-D-erythritol2-4-cyclodiphosphate -> H2O + NAD + 1-Hydroxy-2-methyl-2-butenyl 4-diphosphate in the cytosol. 2C-methyl-D-erythritol 2,4 cyclodiphosphate dehydratase (EC 1.17.7.3), encoded by TRUNC_070__k141_26498_6.
- H+ + NADPH + 1-Hydroxy-2-methyl-2-butenyl 4-diphosphate -> H2O + NADP + Isopentenyldiphosphate in the cytosol. isopentenyl-diphosphate:NAD(P)+ oxidoreductase (EC 1.17.7.4), encoded by TRUNC_070__k141_21507_61.
- Isopentenyldiphosphate <-> DMAPP in the cytosol. Isopentenyl-diphosphate delta3-delta2-isomerase (EC 5.3.3.2), no gene assigned.
- H2O + NAD + DMAPP -> H+ + NADH + 1-Hydroxy-2-methyl-2-butenyl 4-diphosphate in the cytosol. 1-hydroxy-2-methyl-2-(E)-butenyl 4-diphosphate reductase (dmpp) (EC 1.17.7.4), encoded by TRUNC_070__k141_21507_61.
- H+ + NADPH + 1-Hydroxy-2-methyl-2-butenyl 4-diphosphate -> H2O + NADP + DMAPP in the cytosol. dimethyallyl diphosphate:NADP+ oxidoreductase (EC 1.17.7.4), encoded by TRUNC_070__k141_21507_61.
- H+ + NADH + 1-Hydroxy-2-methyl-2-butenyl 4-diphosphate -> H2O + NAD + Isopentenyldiphosphate in the cytosol. isopentenyl-diphosphate:NAD+ oxidoreductase (EC 1.17.7.4), encoded by TRUNC_070__k141_21507_61.
- 2 H+ + 2-C-methyl-D-erythritol2-4-cyclodiphosphate + 2 Reducedferredoxin -> H2O + 1-Hydroxy-2-methyl-2-butenyl 4-diphosphate + 2 Oxidizedferredoxin in the cytosol. (E)-4-hydroxy-3-methylbut-2-enyl-diphosphate synthase (EC 1.17.7.3), encoded by TRUNC_070__k141_26498_6.
- Pyruvate + H+ + Glyceraldehyde3-phosphate -> CO2 + 1-deoxy-D-xylulose5-phosphate in the cytosol. 1-Deoxy-D-xylulose-5-phosphate pyruvate-lyase (carboxylating) (EC 2.2.1.7), encoded by TRUNC_070__k141_40894_17.
- NADP + 2-C-methyl-D-erythritol4-phosphate <-> H+ + NADPH + 1-deoxy-D-xylulose5-phosphate in the cytosol. 1-Deoxy-D-xylulose-5-phosphate isomeroreductase (EC 1.1.1.267), encoded by TRUNC_070__k141_38121_29.
- Acetyl-CoA + dTDP-4-amino-4,6-dideoxy-D-galactose -> H+ + CoA + dTDP-4-acetamido-4,6-dideoxy-D-galactose in the cytosol. dTDP-4-amino-4,6-dideoxy-D-glucose acetyltransferase (EC 4.6.1.12), encoded by TRUNC_070__k141_45374_16 or TRUNC_070__k141_50134_122.
- Isopentenyl phosphate <-> DMAP in the cytosol. Isopentenyl phosphate isomerase (EC 5.3.3.2), no gene assigned.